One subsystem of Th1_Cell_SpecificModel (HelikarLab/COMO), a genome-scale metabolic model of Homo sapiens: 49 reactions and 9 genes.

- H2O + Thromboxane A2 <=> 9S,11,15S-Trihydroxy-Thromboxa-5Z,13E-Dien-1-Oic Acid in the endoplasmic_reticulum. HMR 1315, no gene assigned.
- 6-Oxo-Prostaglandin F1Alpha <=> H2O + Prostaglandin I2 in the cytoplasm. HMR 1318, no gene assigned.
- Delta12-Prostaglandin J2 <=> Prostaglandin J2 in the cytoplasm. HMR 1373, no gene assigned.
- Prostaglandin J2 + H2O <=> Prostaglandin D2 in the cytoplasm. HMR 1332 (EC 1.1.1.184, 1.1.1.189), no gene assigned.
- Prostaglandin D2 <=> 15-Deoxy-Pgd2 + H2O in the cytoplasm. RE3422 (EC 1.4.3.6), no gene assigned.
- Prostaglandin J2 <=> 15-Deoxy-Prostaglandin J2 + H2O in the cytoplasm. RE2080, no gene assigned.
- Delta12-Prostaglandin J2 <=> 15-Deoxy-Prostaglandin J2 + H2O in the cytoplasm. RE3423 (EC 1.4.3.6), no gene assigned.
- Anandamide + H2O <=> Arachidonate + Ethanolamine in the cytoplasm. RE1978, no gene assigned.
- Prostaglandin E2 <=> Prostaglandin-A2 + H2O in the mitochondrion. RE2078, no gene assigned.
- Prostaglandin D2 <=> Prostaglandin J2 + H2O in the endoplasmic_reticulum. RE2079, no gene assigned.
- Prostaglandin J2 <=> Delta12-Prostaglandin J2 in the endoplasmic_reticulum. RE3421, no gene assigned.
- Prostaglandin D2 <=> Delta12-Prostaglandin J2 + H2O in the endoplasmic_reticulum. RE3524 (EC 3.3.2.6), no gene assigned.
- H2O + Prostaglandin I2 <=> 6-Oxo-Prostaglandin F1Alpha in the endoplasmic_reticulum. RE2958, no gene assigned.
- Leukotriene B4 + NAD+ <=> 12-Oxo-Leukotriene B4 + H+ + NADH in the cytoplasm. Carbonyl Reductase (NADPH) (EC 1.1.1.184), encoded by CBR3 or CBR1.
- 12-Oxo-Leukotriene B4 + H+ + NADH <=> 10,11-Dihydro-12-Oxo-Ltb4 + NAD+ in the cytoplasm. RE3430 (EC 1.4.3.6), encoded by CBR1.
- 10,11-Dihydro-12-Oxo-Ltb4 + H+ + NADPH <=> 10,11-Dihydro-Leukotriene B4 + NADP+ in the cytoplasm. Carbonyl Reductase (NADPH) (EC 1.1.1.184), encoded by CBR3 or CBR1.
- 10,11-Dihydro-Leukotriene B4 <=> 10,11-Dihydro-12-Epi-Leukotriene B4 in the cytoplasm. RE3431 (EC 2.5.1.10), no gene assigned.
- 10,11-Dihydro-12-Epi-Leukotriene B4 + H+ + NADPH + Oxygen => 20-Oh-10,11-Dihydro-Leukotriene B4 + H2O + NADP+ in the cytoplasm. Leukotriene-B4 20-Monooxygenase (EC 1.14.13.30), no gene assigned.
- 20-Oh-10,11-Dihydro-Leukotriene B4 + H+ + NADPH + Oxygen => 10,11-Dihydro-20-Dihydroxy-Leukotriene B4 + H2O + NADP+ in the cytoplasm. Leukotriene-B4 20-Monooxygenase (EC 1.14.13.30), no gene assigned.
- 10,11-Dihydro-20-Dihydroxy-Leukotriene B4 + H+ + NADPH + Oxygen => 10,11-Dihydro-20-Trihydroxy-Leukotriene B4 + H2O + NADP+ in the cytoplasm. Leukotriene-B4 20-Monooxygenase (EC 1.14.13.30), no gene assigned.
- 10,11-Dihydro-20-Trihydroxy-Leukotriene B4 <=> 20-COOH-10,11-Dihydro-Leukotriene B4 + H2O + H+ in the cytoplasm. RE3437 (EC 2.3.1.16), no gene assigned.
- H+ + W-Carboxy Leukotriene B4 + NADPH <=> 20-COOH-10,11-Dihydro-Leukotriene B4 + NADP+ in the cytoplasm. Carbonyl Reductase (NADPH) (EC 1.1.1.184), encoded by CBR3 or CBR1.
- Leukotriene B4 + NAD+ <=> 12-Oxo-Leukotriene B4 + H+ + NADH in the mitochondrion. Carbonyl Reductase (NADPH) (EC 1.1.1.184), encoded by DHRS4.
- 12-Oxo-Leukotriene B4 + H+ + NADH <=> 10,11-Dihydro-12-Oxo-Ltb4 + NAD+ in the mitochondrion. RE3430 (EC 1.14.13.30), no gene assigned.
- 10,11-Dihydro-12-Oxo-Ltb4 + H+ + NADPH <=> 10,11-Dihydro-12-Epi-Leukotriene B4 + NADP+ in the mitochondrion. Carbonyl Reductase (NADPH) (EC 1.1.1.184), encoded by DHRS4.
- Leukotriene B4 + NAD+ <=> 12-Oxo-Leukotriene B4 + H+ + NADH in the peroxisome. Carbonyl Reductase (NADPH) (EC 1.1.1.184), encoded by DHRS4.
- 12-Oxo-Leukotriene B4 + H+ + NADH <=> 10,11-Dihydro-12-Oxo-Ltb4 + NAD+ in the peroxisome. RE3430 (EC 1.14.13.30), no gene assigned.
- 10,11-Dihydro-12-Oxo-Ltb4 + H+ + NADPH <=> 10,11-Dihydro-12-Epi-Leukotriene B4 + NADP+ in the peroxisome. Carbonyl Reductase (NADPH) (EC 1.1.1.184), encoded by DHRS4.
- 20-Oxo-Leukotriene B4 + H2O + NAD+ <=> 2 H+ + W-Carboxy Leukotriene B4 + NADH in the cytoplasm. Aldehyde Dehydrogenase (NAD+) (EC 1.2.1.3), encoded by ALDH9A1 or ALDH3A1.
- 6-Trans-Leukotriene B4 (5S,12R-Dihydroxy-6E,8E,10E,14Z-Eicosatetraenoic Acid) + NADP+ <=> 5-Oxo-6-Trans-Leukotriene B4 + H+ + NADPH in the cytoplasm. Carbonyl Reductase (NADPH) (EC 1.1.1.184), encoded by CBR3 or CBR1.
- Oxygen + Timnodonic Acid C20:5, N-3 => 5-Hydroperoxy-Epa in the cytoplasm. Arachidonate 5-Lipoxygenase (EC 1.13.11.34), no gene assigned.
- 5-Hydroperoxy-Epa <=> Leukotriene A5 + H2O in the cytoplasm. RE3486 (EC 1.14.13.30), no gene assigned.
- Leukotriene A5 + H2O <=> Leukotriene B5 in the cytoplasm. Leukotriene-A4 Hydrolase (EC 3.3.2.6), no gene assigned.
- 5-Hydroperoxy-Epa + 2 H+ <=> (+-)-5-Hydroxy-6E,8Z,11Z,14Z,17Z-Eicosapentaenoic Acid + H2O in the cytoplasm. RE3493 (EC 1.3.3.6), no gene assigned.
- Oxygen + Timnodonic Acid C20:5, N-3 => 15(S)-Hydroperoxy-Epe in the cytoplasm. Prostaglandin-Endoperoxide Synthase (EC 1.14.99.1), no gene assigned.
- 15S-Hydroperoxyeicosatetraenoate <=> 15(S)-(15R)-15-Hydroxyeicosa-5Z,8Z,11Z,13E,17Z-Pentaenoate + H2O in the cytoplasm. RE3490 (EC 3.1.2.2), no gene assigned.
- Prostaglandin H3 <=> Prostaglandin-E3 in the cytoplasm. Prostaglandin-E Synthase (EC 5.3.99.3), no gene assigned.
- Prostaglandin-A2 <=> Prostaglandin-C2 in the cytoplasm. RE3566 (EC 1.13.11.31), no gene assigned.
- Prostaglandin-C2 <=> Prostaglandin-B2 in the cytoplasm. Prostaglandin-A1 Delta-Isomerase (EC 5.3.3.9), no gene assigned.
- Prostaglandin E2 <=> Prostaglandin-B2 + H2O in the cytoplasm. RE2069, no gene assigned.
- H+ + W-Carboxy Leukotriene B4 + NADPH <=> 20-COOH-10,11-Dihydro-Leukotriene B4 + NADP+ in the peroxisome. Carbonyl Reductase (NADPH) (EC 1.1.1.184), encoded by DHRS4.
- H2O + Thromboxane A2 <=> Thromboxane B2 in the cytoplasm. Formation of Thromboxane B2, no gene assigned. smiley solution for gap filling
- NAD+ + Thromboxane B2 => 11-Dehydrothromboxane B2 + H+ + NADH in the cytoplasm. NAD Dependent 11-Hydroxythromboxane B2 Dehydrogenase, no gene assigned.
- 11-Dehydrothromboxane B2 + H+ + NADH <=> 9S,11,15S-Trihydroxy-Thromboxa-5Z,13E-Dien-1-Oic Acid + NAD+ in the cytoplasm. HMR 1317 (EC 5.3.99.5), no gene assigned.
- NAD+ + Prostaglandin F2Alpha <=> 15-Keto-Prostaglandin F2A + H+ + NADH in the cytoplasm. Formation of 15-Keto-Prostaglandin F2A (EC 1.1.1.141, 1.1.1.196), encoded by HPGD. smiley solution for gap filling
- H+ + NADPH + Prostaglandin E2 => NADP+ + Prostaglandin F2Alpha in the cytoplasm. Carbonyl Reductase [NADPH] 1 (EC 1.1.1.197), encoded by CBR1. multiple EC EC 1.1.1.189 EC 1.1.1.197 NJ
- NADP+ + Prostaglandin F2Alpha <=> H+ + NADPH + Prostaglandin H2 in the cytoplasm. Prostaglandin-F Synthase (EC 1.1.1.188), no gene assigned.
- Prostaglandin H2 => Prostaglandin E2 in the cytoplasm. Prostaglandin-E Synthase (EC 5.3.99.3), encoded by PTGES3 or PTGES2 or PTGES.
- Prostaglandin H2 <=> Malonic Dialdehyde + (12S)-12-hydroxyheptadeca-5,8,10-trienoic acid (12S-HHT) + 2 H+ in the cytoplasm. Thromboxane-A Synthase (EC 5.3.99.5), no gene assigned.

Genes: HPGD, CBR1, PTGES3, PTGES2, PTGES, CBR3, DHRS4, ALDH9A1, ALDH3A1

Subsystem: Eicosanoid metabolism